Purine synthesis in Salmonella enterica subsp enterica serovar Agona str 21 H 10
Subsystem of AGORA2 Salmonella enterica subsp enterica serovar Agona str 21 H 10, a genome-scale metabolic model of Salmonella enterica subsp enterica serovar Agona str 21 H 10, version 2.01. It holds 13 reactions and 13 genes.

reaction | equation | compartment | EC | gene rule | PMID
ADSL1r: adenylsuccinate lyase | N6-(1,2-Dicarboxyethyl)-AMP <-> AMP + Fumarate | cytosol | 4.3.2.2 | (SA21_RS20325 or WP_000423763.1) or (WP_000423763.1 or SA21_RS20325) | -
ADSL2r: adenylosuccinate lyase | (S)-2-[5-Amino-1-(5-phospho-D-ribosyl)imidazole-4-carboxamido]succinate <-> 5-Amino-1-(5-Phospho-D-ribosyl)imidazole-4-carboxamide + Fumarate | cytosol | 4.3.2.2 | (WP_000423763.1 or SA21_RS20325) or (SA21_RS20325 or WP_000423763.1) | -
AICART: Phosphoribosylaminoimidazolecarboxamide Formyltransferase | 10-Formyltetrahydrofolate + 5-Amino-1-(5-Phospho-D-ribosyl)imidazole-4-carboxamide <-> 5-Formamido-1-(5-phospho-D-ribosyl)imidazole-4-carboxamide + 5,6,7,8-Tetrahydrofolate | cytosol | 2.1.2.3 | 1265650.3.4726_12.peg | -
IMPC: IMP Cyclohydrolase | H2O + IMP <-> 5-Formamido-1-(5-phospho-D-ribosyl)imidazole-4-carboxamide | cytosol | 2.1.2.3, 3.5.4.10 | 1265650.3.4726_12.peg | -
GLUPRT: Glutamine Phosphoribosyldiphosphate Amidotransferase | L-glutamine + H2O + 5-Phospho-alpha-D-ribose 1-diphosphate -> L-glutamate + Diphosphate + 5-Phospho-beta-D-ribosylamine | cytosol | 2.4.2.14 | 1265650.3.3427.peg | -
PRAGS: phosphoribosylglycinamide synthetase | ATP + Glycine + 5-Phospho-beta-D-ribosylamine -> ADP + N1-(5-Phospho-D-ribosyl)glycinamide + H+ + phosphate | cytosol | 6.3.4.13 | 1265650.3.4725.peg | -
GARFTi: phosphoribosylglycinamide formyltransferase, irreversible | 10-Formyltetrahydrofolate + N1-(5-Phospho-D-ribosyl)glycinamide -> N2-Formyl-N1-(5-phospho-D-ribosyl)glycinamide + H+ + 5,6,7,8-Tetrahydrofolate | cytosol | 2.1.2.2 | 1265650.3.2753_3.peg | -
PRFGS: Phosphoribosylformylglycinamidine Synthase | ATP + N2-Formyl-N1-(5-phospho-D-ribosyl)glycinamide + L-glutamine + H2O -> ADP + 2-(Formamido)-N1-(5-phospho-D-ribosyl)acetamidine + L-glutamate + H+ + phosphate | cytosol | 6.3.5.3 | 1265650.3.4659_5_6.peg or 1265650.3.4659_5_6.peg | -
PRAIS: phosphoribosylaminoimidazole synthase | ATP + 2-(Formamido)-N1-(5-phospho-D-ribosyl)acetamidine -> ADP + 5-amino-1-(5-phospho-D-ribosyl)imidazole + 2 H+ + phosphate | cytosol | 6.3.3.1 | 1265650.3.2752_8.peg | -
AIRC4: Phosphoribosylaminoimidazole carboxylase | 5-amino-1-(5-phospho-D-ribosyl)imidazole + ATP + Bicarbonate -> 5-amino-1-(5-phospho-D-ribosyl)imidazole-4-carboxylate + ADP + H+ + phosphate | cytosol | 4.1.1.21 | 1265650.3.2227_15.peg | -
PRASCSi: phosphoribosylaminoimidazolesuccinocarboxamide synthase | 5-amino-1-(5-phospho-D-ribosyl)imidazole-4-carboxylate + L-aspartate + ATP -> (S)-2-[5-Amino-1-(5-phospho-D-ribosyl)imidazole-4-carboxamido]succinate + ADP + H+ + phosphate | cytosol | 6.3.2.6 | 1265650.3.2736_10.peg | -
GART: GAR transformylase-T | ATP + Formate + N1-(5-Phospho-D-ribosyl)glycinamide -> ADP + N2-Formyl-N1-(5-phospho-D-ribosyl)glycinamide + H+ + phosphate | cytosol | 2.1.2.- | SA21_RS13730 or WP_000173431.1 | -
INSK: Insosine Kinase | ATP + Inosine -> ADP + H+ + IMP | cytosol | 2.7.1.73 | SA21_RS17090 | -

Genes: SA21_RS20325, WP_000423763.1, 1265650.3.4726_12.peg, 1265650.3.2227_15.peg, 1265650.3.2753_3.peg, SA21_RS13730, WP_000173431.1, 1265650.3.3427.peg, SA21_RS17090, 1265650.3.4725.peg, 1265650.3.2752_8.peg, 1265650.3.2736_10.peg, 1265650.3.4659_5_6.peg